Pathway: Biosynthesis of amino acids - Methanosarcina barkeri Fusaro
KEGG pathway mba01230
Organism: Methanosarcina barkeri Fusaro (Prokaryotes > Archaea > Methanobacteriota > Methanosarcina)
The steps and any description are KEGG's general ones. This genome's genes are matched to them by orthology.
Class: Pathway map

## Valine/isoleucine biosynthesis, pyruvate => valine / 2-oxobutanoate => isoleucine (module M00019, complete in this genome)
Step 1: Pyruvate => (S)-2-Acetolactate. (S)-2-Acetolactate + CO2 <=> 2 Pyruvate (R00226, EC 2.2.1.6). Catalysed by acetolactate synthase I/II/III large subunit: Mbar_A0218, Mbar_A0428, Mbar_A0438, Mbar_A2541; acetolactate synthase I/III small subunit: Mbar_A0219.
Step 2: (S)-2-Acetolactate <=> 3-Hydroxy-3-methyl-2-oxobutanoic acid (R05071, EC 1.1.1.86). Catalysed by ketol-acid reductoisomerase: Mbar_A0220.
Step 3: 3-Hydroxy-3-methyl-2-oxobutanoic acid => (R)-2,3-Dihydroxy-3-methylbutanoate. (R)-2,3-Dihydroxy-3-methylbutanoate + NADP+ <=> 3-Hydroxy-3-methyl-2-oxobutanoic acid + NADPH + H+ (R04440, EC 1.1.1.86). Catalysed by ketol-acid reductoisomerase: Mbar_A0220.
- Alternative to steps 2-3: (S)-2-Acetolactate => (R)-2,3-Dihydroxy-3-methylbutanoate. (R)-2,3-Dihydroxy-3-methylbutanoate + NADP+ <=> (S)-2-Acetolactate + NADPH + H+ (R04439, EC 1.1.1.86). Catalysed by ketol-acid reductoisomerase: Mbar_A0220.
Step 4: (R)-2,3-Dihydroxy-3-methylbutanoate => 3-Methyl-2-oxobutanoic acid. (R)-2,3-Dihydroxy-3-methylbutanoate <=> 3-Methyl-2-oxobutanoic acid + H2O (R04441, EC 4.2.1.9). Catalysed by dihydroxy-acid dehydratase: Mbar_A2069.
Step 5: 3-Methyl-2-oxobutanoic acid <=> L-Valine. L-Valine + 2-Oxoglutarate <=> 3-Methyl-2-oxobutanoic acid + L-Glutamate (R01214, EC 2.6.1.42). Catalysed by branched-chain amino acid aminotransferase: Mbar_A0576.
Step 6: New starting compound: 2-Oxobutanoate => (S)-2-Aceto-2-hydroxybutanoate. Pyruvate + 2-Oxobutanoate <=> (S)-2-Aceto-2-hydroxybutanoate + CO2 (R08648, EC 2.2.1.6). Catalysed by acetolactate synthase I/II/III large subunit: Mbar_A0218, Mbar_A0428, Mbar_A0438, Mbar_A2541; acetolactate synthase I/III small subunit: Mbar_A0219.
Step 7: (S)-2-Aceto-2-hydroxybutanoate <=> (R)-3-Hydroxy-3-methyl-2-oxopentanoate (R05069, EC 1.1.1.86). Catalysed by ketol-acid reductoisomerase: Mbar_A0220.
Step 8: (R)-3-Hydroxy-3-methyl-2-oxopentanoate => (R)-2,3-Dihydroxy-3-methylpentanoate. (R)-2,3-Dihydroxy-3-methylpentanoate + NADP+ <=> (R)-3-Hydroxy-3-methyl-2-oxopentanoate + NADPH + H+ (R05068, EC 1.1.1.86). Catalysed by ketol-acid reductoisomerase: Mbar_A0220.
Step 9: (R)-2,3-Dihydroxy-3-methylpentanoate => (S)-3-Methyl-2-oxopentanoic acid. (R)-2,3-Dihydroxy-3-methylpentanoate <=> (S)-3-Methyl-2-oxopentanoic acid + H2O (R05070, EC 4.2.1.9). Catalysed by dihydroxy-acid dehydratase: Mbar_A2069.
Step 10: (S)-3-Methyl-2-oxopentanoic acid <=> L-Isoleucine. L-Isoleucine + 2-Oxoglutarate <=> (S)-3-Methyl-2-oxopentanoic acid + L-Glutamate (R02199, EC 2.6.1.42). Catalysed by branched-chain amino acid aminotransferase: Mbar_A0576.

## Glycolysis, core module involving three-carbon compounds (module M00002, complete in this genome)
Step 1: Glycerone phosphate <=> D-Glyceraldehyde 3-phosphate. D-Glyceraldehyde 3-phosphate <=> Glycerone phosphate (R01015, EC 5.3.1.1). Catalysed by triosephosphate isomerase (TIM): Mbar_A0934.
Step 2: D-Glyceraldehyde 3-phosphate <=> 3-Phospho-D-glyceroyl phosphate. D-Glyceraldehyde 3-phosphate + Orthophosphate + NAD+ <=> 3-Phospho-D-glyceroyl phosphate + NADH + H+ (R01061, EC 1.2.1.59). Catalysed by glyceraldehyde-3-phosphate dehydrogenase (NAD(P)+) (phosphorylating): Mbar_A2189, Mbar_A3564. Alternatively: D-Glyceraldehyde 3-phosphate + Orthophosphate + NADP+ <=> 3-Phospho-D-glyceroyl phosphate + NADPH + H+ (R01063, EC 1.2.1.59). Catalysed by glyceraldehyde-3-phosphate dehydrogenase (NAD(P)+) (phosphorylating): Mbar_A2189, Mbar_A3564.
Step 3: 3-Phospho-D-glyceroyl phosphate <=> 3-Phospho-D-glycerate. ATP + 3-Phospho-D-glycerate <=> ADP + 3-Phospho-D-glyceroyl phosphate (R01512, EC 2.7.2.3). Catalysed by phosphoglycerate kinase: Mbar_A1808, Mbar_A3562.
Step 4: 3-Phospho-D-glycerate <=> 2-Phospho-D-glycerate. 2-Phospho-D-glycerate <=> 3-Phospho-D-glycerate (R01518, EC 5.4.2.11, 5.4.2.12). Catalysed by 2,3-bisphosphoglycerate-dependent phosphoglycerate mutase: Mbar_A2961; 2,3-bisphosphoglycerate-independent phosphoglycerate mutase: Mbar_A1223, Mbar_A2222; 2,3-bisphosphoglycerate-independent phosphoglycerate mutase: Mbar_A0860.
Step 5: 2-Phospho-D-glycerate <=> Phosphoenolpyruvate. 2-Phospho-D-glycerate <=> Phosphoenolpyruvate + H2O (R00658, EC 4.2.1.11). Catalysed by enolase 1/2/3: Mbar_A2850.
Step 6: Phosphoenolpyruvate => Pyruvate. ATP + Pyruvate <=> ADP + Phosphoenolpyruvate (R00200, EC 2.7.1.40). Catalysed by pyruvate kinase: Mbar_A0175.

## Tryptophan biosynthesis, chorismate => tryptophan (module M00023, complete in this genome)
Step 1: Chorismate => Anthranilate. Chorismate + Ammonia <=> Anthranilate + Pyruvate + H2O (R00985, EC 4.1.3.27). Catalysed by anthranilate synthase component I: Mbar_A3626; anthranilate synthase component II: Mbar_A3627. Alternatively: Chorismate + L-Glutamine <=> Anthranilate + Pyruvate + L-Glutamate (R00986, EC 4.1.3.27). Catalysed by anthranilate synthase component I: Mbar_A3626; anthranilate synthase component II: Mbar_A3627.
Step 2: Anthranilate => N-(5-Phospho-D-ribosyl)anthranilate. N-(5-Phospho-D-ribosyl)anthranilate + Diphosphate <=> Anthranilate + 5-Phospho-alpha-D-ribose 1-diphosphate (R01073, EC 2.4.2.18). Catalysed by anthranilate phosphoribosyltransferase: Mbar_A3624.
Step 3: N-(5-Phospho-D-ribosyl)anthranilate <=> 1-(2-Carboxyphenylamino)-1-deoxy-D-ribulose 5-phosphate (R03509, EC 5.3.1.24). Catalysed by phosphoribosylanthranilate isomerase: Mbar_A3625.
Step 4: 1-(2-Carboxyphenylamino)-1-deoxy-D-ribulose 5-phosphate => Indoleglycerol phosphate. 1-(2-Carboxyphenylamino)-1-deoxy-D-ribulose 5-phosphate <=> Indoleglycerol phosphate + CO2 + H2O (R03508, EC 4.1.1.48). Catalysed by indole-3-glycerol phosphate synthase: Mbar_A3621.
Step 5: Indoleglycerol phosphate => L-Tryptophan. L-Serine + Indoleglycerol phosphate <=> L-Tryptophan + D-Glyceraldehyde 3-phosphate + H2O (R02722, EC 4.2.1.20). Catalysed by tryptophan synthase alpha chain: Mbar_A3623; tryptophan synthase beta chain: Mbar_A3622; tryptophan synthase beta chain: Mbar_A3503.

## Ornithine biosynthesis, glutamate => ornithine (module M00028, complete in this genome)
Step 1: L-Glutamate => N-Acetyl-L-glutamate. Acetyl-CoA + L-Glutamate <=> CoA + N-Acetyl-L-glutamate (R00259, EC 2.3.1.1). Catalysed by amino-acid N-acetyltransferase: Mbar_A0587, Mbar_A0723; glutamate N-acetyltransferase / amino-acid N-acetyltransferase: Mbar_A2003.
Step 2: N-Acetyl-L-glutamate => N-Acetyl-L-glutamate 5-phosphate. ATP + N-Acetyl-L-glutamate <=> ADP + N-Acetyl-L-glutamate 5-phosphate (R02649, EC 2.7.2.8). Catalysed by acetylglutamate kinase: Mbar_A1181.
Step 3: N-Acetyl-L-glutamate 5-phosphate => N-Acetyl-L-glutamate 5-semialdehyde. N-Acetyl-L-glutamate 5-semialdehyde + Orthophosphate + NADP+ <=> N-Acetyl-L-glutamate 5-phosphate + NADPH + H+ (R03443, EC 1.2.1.38). Catalysed by N-acetyl-gamma-glutamyl-phosphate reductase: Mbar_A2001.
Step 4: N-Acetyl-L-glutamate 5-semialdehyde => N-Acetylornithine. N-Acetylornithine + 2-Oxoglutarate <=> N-Acetyl-L-glutamate 5-semialdehyde + L-Glutamate (R02283, EC 2.6.1.11). Catalysed by acetylornithine/N-succinyldiaminopimelate aminotransferase: Mbar_A0871, Mbar_A3279.
Step 5: N-Acetylornithine => L-Ornithine. N-Acetylornithine + L-Glutamate <=> L-Ornithine + N-Acetyl-L-glutamate (R02282, EC 2.3.1.35). Catalysed by glutamate N-acetyltransferase / amino-acid N-acetyltransferase: Mbar_A2003.

## Isoleucine biosynthesis, pyruvate => 2-oxobutanoate (module M00535, complete in this genome)
Step 1: Pyruvate => (R)-2-Methylmalate. Acetyl-CoA + Pyruvate + H2O <=> (R)-2-Methylmalate + CoA (R07399, EC 2.3.3.21). Catalysed by (R)-citramalate synthase: Mbar_A0217.
Step 2: (R)-2-Methylmalate => 2-Methylmaleate. (R)-2-Methylmalate <=> 2-Methylmaleate + H2O (R03896, EC 4.2.1.35). Catalysed by 3-isopropylmalate/(R)-2-methylmalate dehydratase large subunit: Mbar_A2167; 3-isopropylmalate/(R)-2-methylmalate dehydratase small subunit: Mbar_A1338.
Step 3: 2-Methylmaleate => D-erythro-3-Methylmalate. 2-Methylmaleate + H2O <=> D-erythro-3-Methylmalate (R03898, EC 4.2.1.35). Catalysed by 3-isopropylmalate/(R)-2-methylmalate dehydratase large subunit: Mbar_A2167; 3-isopropylmalate/(R)-2-methylmalate dehydratase small subunit: Mbar_A1338.
Step 4: D-erythro-3-Methylmalate => 2-Oxobutanoate. 2-Oxobutanoate + CO2 + NADH + H+ <=> D-erythro-3-Methylmalate + NAD+ (R00994, EC 1.1.1.85). Catalysed by 3-isopropylmalate dehydrogenase: Mbar_A1339.

## Serine biosynthesis, glycerate-3P => serine (module M00020, complete in this genome)
Step 1: 3-Phospho-D-glycerate <=> 3-Phosphonooxypyruvate. 3-Phospho-D-glycerate + NAD+ <=> 3-Phosphonooxypyruvate + NADH + H+ (R01513, EC 1.1.1.95). Catalysed by D-3-phosphoglycerate dehydrogenase / 2-oxoglutarate reductase: Mbar_A1431.
Step 2: 3-Phosphonooxypyruvate <=> O-Phospho-L-serine. O-Phospho-L-serine + 2-Oxoglutarate <=> 3-Phosphonooxypyruvate + L-Glutamate (R04173, EC 2.6.1.52). Catalysed by phosphoserine aminotransferase: Mbar_A1294.
Step 3: O-Phospho-L-serine => L-Serine. O-Phospho-L-serine + H2O <=> L-Serine + Orthophosphate (R00582, EC 3.1.3.3). Catalysed by phosphoserine phosphatase: Mbar_A1094.

## Citrate cycle, first carbon oxidation, oxaloacetate => 2-oxoglutarate (module M00010, complete in this genome)
Step 1: Oxaloacetate + Acetyl-CoA => Citrate. Citrate + CoA <=> Acetyl-CoA + H2O + Oxaloacetate (R00351, EC 2.3.3.1, 2.3.3.3). Catalysed by citrate synthase: Mbar_A0715; citrate (Re)-synthase: Mbar_A0624.
Step 2: Citrate => Isocitrate. Citrate <=> cis-Aconitate + H2O (R01325, EC 4.2.1.3). Catalysed by aconitate hydratase A / 2-methylisocitrate dehydratase: Mbar_A0714. Then: Isocitrate <=> cis-Aconitate + H2O (R01900, EC 4.2.1.3). Catalysed by aconitate hydratase A / 2-methylisocitrate dehydratase: Mbar_A0714. Alternatively: Citrate <=> Isocitrate (R01324, EC 4.2.1.3). Catalysed by aconitate hydratase A / 2-methylisocitrate dehydratase: Mbar_A0714.
Step 3: Isocitrate => 2-Oxoglutarate. Isocitrate + NAD+ <=> 2-Oxoglutarate + CO2 + NADH + H+ (R00709, EC 1.1.1.41). Catalysed by isocitrate dehydrogenase (NAD+): Mbar_A0623.

## Proline biosynthesis, glutamate => proline (module M00015, complete in this genome)
Step 1: L-Glutamate => L-Glutamyl 5-phosphate. ATP + L-Glutamate <=> ADP + L-Glutamyl 5-phosphate (R00239, EC 2.7.2.11). Catalysed by glutamate 5-kinase: Mbar_A0481.
Step 2: L-Glutamyl 5-phosphate => L-Glutamate 5-semialdehyde. L-Glutamate 5-semialdehyde + Orthophosphate + NADP+ <=> L-Glutamyl 5-phosphate + NADPH + H+ (R03313, EC 1.2.1.41). Catalysed by glutamate-5-semialdehyde dehydrogenase: Mbar_A0482.
Step 3: L-Glutamate 5-semialdehyde => (S)-1-Pyrroline-5-carboxylate. L-Glutamate 5-semialdehyde <=> (S)-1-Pyrroline-5-carboxylate + H2O (R03314). Non-enzymatic.
Step 4: (S)-1-Pyrroline-5-carboxylate => L-Proline. L-Proline + NADP+ <=> (S)-1-Pyrroline-5-carboxylate + NADPH + H+ (R01251, EC 1.5.1.2). Catalysed by pyrroline-5-carboxylate reductase: Mbar_A0480.

## Pentose phosphate pathway, archaea, fructose-6P => ribose-5P (module M00580, complete in this genome)
Step 1: D-Fructose 6-phosphate <=> D-arabino-Hex-3-ulose 6-phosphate. D-arabino-Hex-3-ulose 6-phosphate <=> D-Fructose 6-phosphate (R05339, EC 5.3.1.27). Catalysed by 6-phospho-3-hexuloisomerase: Mbar_A3132; 3-hexulose-6-phosphate synthase / 6-phospho-3-hexuloisomerase: Mbar_A1170.
Step 2: D-arabino-Hex-3-ulose 6-phosphate <=> D-Ribulose 5-phosphate. D-Ribulose 5-phosphate + Formaldehyde <=> D-arabino-Hex-3-ulose 6-phosphate (R05338, EC 4.1.2.43). Catalysed by bifunctional enzyme Fae/Hps: Mbar_A0935; 3-hexulose-6-phosphate synthase / 6-phospho-3-hexuloisomerase: Mbar_A1170.
Step 3: D-Ribulose 5-phosphate <=> D-Ribose 5-phosphate. D-Ribose 5-phosphate <=> D-Ribulose 5-phosphate (R01056, EC 5.3.1.6). Catalysed by ribose 5-phosphate isomerase A: Mbar_A3172.

## Arginine biosynthesis, ornithine => arginine (module M00844, complete in this genome)
Step 1: Carbamoyl phosphate + L-Ornithine => L-Citrulline. Carbamoyl phosphate + L-Ornithine <=> Orthophosphate + L-Citrulline (R01398, EC 2.1.3.3). Catalysed by ornithine carbamoyltransferase: Mbar_A3512.
Step 2: L-Citrulline + L-Aspartate => N-(L-Arginino)succinate. ATP + L-Citrulline + L-Aspartate <=> AMP + Diphosphate + N-(L-Arginino)succinate (R01954, EC 6.3.4.5). Catalysed by argininosuccinate synthase: Mbar_A2373.
Step 3: N-(L-Arginino)succinate => L-Arginine + Fumarate. N-(L-Arginino)succinate <=> Fumarate + L-Arginine (R01086, EC 4.3.2.1). Catalysed by argininosuccinate lyase: Mbar_A0004.

## Cysteine biosynthesis, serine => cysteine (module M00021, complete in this genome)
Step 1: L-Serine => O-Acetyl-L-serine. L-Serine + Acetyl-CoA <=> O-Acetyl-L-serine + CoA (R00586, EC 2.3.1.30). Catalysed by serine O-acetyltransferase: Mbar_A0476, Mbar_A1106, Mbar_A2421.
Step 2: O-Acetyl-L-serine + Hydrogen sulfide => L-Cysteine. O-Acetyl-L-serine + Hydrogen sulfide <=> L-Cysteine + Acetate (R00897, EC 2.5.1.47). Catalysed by cysteine synthase: Mbar_A2422.

## Lysine biosynthesis, DAP aminotransferase pathway, aspartate => lysine (module M00527, partly present)
Step 1: L-Aspartate => 4-Phospho-L-aspartate. ATP + L-Aspartate <=> ADP + 4-Phospho-L-aspartate (R00480, EC 2.7.2.4). Catalysed by aspartate kinase: Mbar_A0861.
Step 2: 4-Phospho-L-aspartate => L-Aspartate 4-semialdehyde. L-Aspartate 4-semialdehyde + Orthophosphate + NADP+ <=> 4-Phospho-L-aspartate + NADPH + H+ (R02291, EC 1.2.1.11). Catalysed by aspartate-semialdehyde dehydrogenase: Mbar_A0760.
Step 3: L-Aspartate 4-semialdehyde => (2S,4S)-4-Hydroxy-2,3,4,5-tetrahydrodipicolinate. L-Aspartate 4-semialdehyde + Pyruvate <=> (2S,4S)-4-Hydroxy-2,3,4,5-tetrahydrodipicolinate + H2O (R10147, EC 4.3.3.7). Catalysed by 4-hydroxy-tetrahydrodipicolinate synthase: Mbar_A1150.
Step 4: (2S,4S)-4-Hydroxy-2,3,4,5-tetrahydrodipicolinate => 2,3,4,5-Tetrahydrodipicolinate. 2,3,4,5-Tetrahydrodipicolinate + NAD+ + H2O <=> (2S,4S)-4-Hydroxy-2,3,4,5-tetrahydrodipicolinate + NADH + H+ (R04198, EC 1.17.1.8). Catalysed by 4-hydroxy-tetrahydrodipicolinate reductase: Mbar_A1151. Alternatively: 2,3,4,5-Tetrahydrodipicolinate + NADP+ + H2O <=> (2S,4S)-4-Hydroxy-2,3,4,5-tetrahydrodipicolinate + NADPH + H+ (R04199, EC 1.17.1.8). Catalysed by 4-hydroxy-tetrahydrodipicolinate reductase: Mbar_A1151.
Step 5: 2,3,4,5-Tetrahydrodipicolinate => LL-2,6-Diaminoheptanedioate. LL-2,6-Diaminoheptanedioate + 2-Oxoglutarate <=> 2,3,4,5-Tetrahydrodipicolinate + L-Glutamate + H2O (R07613, EC 2.6.1.83). Catalysed by LL-diaminopimelate aminotransferase: Mbar_A2605.
Step 6: LL-2,6-Diaminoheptanedioate => meso-2,6-Diaminoheptanedioate. Reaction R02735. No gene is listed for this step.
Step 7: meso-2,6-Diaminoheptanedioate => L-Lysine. meso-2,6-Diaminoheptanedioate <=> L-Lysine + CO2 (R00451, EC 4.1.1.20). Catalysed by diaminopimelate decarboxylase: Mbar_A1641.

## Histidine biosynthesis, PRPP => histidine (module M00026, partly present)
Step 1: 5-Phospho-alpha-D-ribose 1-diphosphate => 1-(5-Phospho-D-ribosyl)-ATP. 1-(5-Phospho-D-ribosyl)-ATP + Diphosphate <=> ATP + 5-Phospho-alpha-D-ribose 1-diphosphate (R01071, EC 2.4.2.17). Catalysed by ATP phosphoribosyltransferase: Mbar_A1312.
Step 2: 1-(5-Phospho-D-ribosyl)-ATP => Phosphoribosyl-AMP. 1-(5-Phospho-D-ribosyl)-ATP + H2O <=> Phosphoribosyl-AMP + Diphosphate (R04035, EC 3.6.1.31). Catalysed by phosphoribosyl-ATP pyrophosphohydrolase: Mbar_A2166.
Step 3: Phosphoribosyl-AMP => 5-(5-Phospho-D-ribosylaminoformimino)-1-(5-phosphoribosyl)-imidazole-4-carboxamide. Phosphoribosyl-AMP + H2O <=> 5-(5-Phospho-D-ribosylaminoformimino)-1-(5-phosphoribosyl)-imidazole-4-carboxamide (R04037, EC 3.5.4.19). Catalysed by phosphoribosyl-AMP cyclohydrolase: Mbar_A3654.
Step 4: 5-(5-Phospho-D-ribosylaminoformimino)-1-(5-phosphoribosyl)-imidazole-4-carboxamide <=> N-(5'-Phospho-D-1'-ribulosylformimino)-5-amino-1-(5''-phospho-D-ribosyl)-4-imidazolecarboxamide (R04640, EC 5.3.1.16). Catalysed by phosphoribosylformimino-5-aminoimidazole carboxamide ribotide isomerase: Mbar_A1100, Mbar_A1311.
Step 5: N-(5'-Phospho-D-1'-ribulosylformimino)-5-amino-1-(5''-phospho-D-ribosyl)-4-imidazolecarboxamide => D-erythro-1-(Imidazol-4-yl)glycerol 3-phosphate. N-(5'-Phospho-D-1'-ribulosylformimino)-5-amino-1-(5''-phospho-D-ribosyl)-4-imidazolecarboxamide + L-Glutamine <=> D-erythro-1-(Imidazol-4-yl)glycerol 3-phosphate + 1-(5'-Phosphoribosyl)-5-amino-4-imidazolecarboxamide + L-Glutamate (R04558, EC 4.3.2.10). Catalysed by imidazole glycerol-phosphate synthase subunit HisF: Mbar_A1514; imidazole glycerol-phosphate synthase subunit HisH: Mbar_A3476.
Step 6: D-erythro-1-(Imidazol-4-yl)glycerol 3-phosphate => 3-(Imidazol-4-yl)-2-oxopropyl phosphate. D-erythro-1-(Imidazol-4-yl)glycerol 3-phosphate <=> 3-(Imidazol-4-yl)-2-oxopropyl phosphate + H2O (R03457, EC 4.2.1.19). Catalysed by imidazoleglycerol-phosphate dehydratase: Mbar_A1310.
Step 7: 3-(Imidazol-4-yl)-2-oxopropyl phosphate => L-Histidinol phosphate. L-Histidinol phosphate + 2-Oxoglutarate <=> 3-(Imidazol-4-yl)-2-oxopropyl phosphate + L-Glutamate (R03243, EC 2.6.1.9). Catalysed by histidinol-phosphate aminotransferase: Mbar_A0872.
Step 8: L-Histidinol phosphate => L-Histidinol. Reaction R03013. No gene is listed for this step.
Step 9: L-Histidinol => L-Histidinal. L-Histidinol + NAD+ <=> L-Histidinal + NADH + H+ (R03012, EC 1.1.1.23). Catalysed by histidinol dehydrogenase: Mbar_A3507.
Step 10: L-Histidinal => L-Histidine. L-Histidinal + H2O + NAD+ <=> L-Histidine + NADH + H+ (R01163, EC 1.1.1.23). Catalysed by histidinol dehydrogenase: Mbar_A3507.

## Methionine biosynthesis, aspartate => homoserine => methionine (module M00017, partly present)
Step 1: L-Aspartate => 4-Phospho-L-aspartate. Reaction R00480 (Mbar_A0861), as in step 1 of module M00527.
Step 2: 4-Phospho-L-aspartate => L-Aspartate 4-semialdehyde. Reaction R02291 (Mbar_A0760), as in step 2 of module M00527.
Step 3: L-Aspartate 4-semialdehyde => L-Homoserine. L-Homoserine + NAD+ <=> L-Aspartate 4-semialdehyde + NADH + H+ (R01773, EC 1.1.1.3). Catalysed by homoserine dehydrogenase: Mbar_A1898. Alternatively: L-Homoserine + NADP+ <=> L-Aspartate 4-semialdehyde + NADPH + H+ (R01775, EC 1.1.1.3). Catalysed by homoserine dehydrogenase: Mbar_A1898.
Step 4: L-Homoserine => O-Succinyl-L-homoserine. Succinyl-CoA + L-Homoserine <=> CoA + O-Succinyl-L-homoserine (R01777, EC 2.3.1.46). Catalysed by homoserine O-acetyltransferase/O-succinyltransferase: Mbar_A2428.
Step 5: O-Succinyl-L-homoserine => L-Cystathionine. Reaction R03260. No gene is listed for this step.
Step 6: From the product of step 3: L-Homoserine => O-Phospho-L-homoserine. Reaction R01771. No gene is listed for this step.
Step 7: O-Phospho-L-homoserine => L-Cystathionine. Reaction R13363. No gene is listed for this step.
Step 8: L-Cystathionine => L-Homocysteine. Reaction R01286. No gene is listed for this step.
Step 9: L-Homocysteine => L-Methionine. 5-Methyltetrahydropteroyltri-L-glutamate + L-Homocysteine <=> Tetrahydropteroyltri-L-glutamate + L-Methionine (R04405, EC 2.1.1.14). Catalysed by 5-methyltetrahydropteroyltriglutamate--homocysteine methyltransferase: Mbar_A1022, Mbar_A1023.

## Shikimate pathway, phosphoenolpyruvate + erythrose-4P => chorismate (module M00022, partly present)
Step 1: Phosphoenolpyruvate + D-Erythrose 4-phosphate => 2-Dehydro-3-deoxy-D-arabino-heptonate 7-phosphate. Reaction R01826. No gene is listed for this step.
Step 2: 2-Dehydro-3-deoxy-D-arabino-heptonate 7-phosphate => 3-Dehydroquinate. Reaction R03083. No gene is listed for this step.
Step 3: 3-Dehydroquinate => 3-Dehydroshikimate. 3-Dehydroquinate <=> 3-Dehydroshikimate + H2O (R03084, EC 4.2.1.10). Catalysed by 3-dehydroquinate dehydratase I: Mbar_A0922.
Step 4: 3-Dehydroshikimate => Shikimate. Shikimate + NADP+ <=> 3-Dehydroshikimate + NADPH + H+ (R02413, EC 1.1.1.25). Catalysed by shikimate dehydrogenase: Mbar_A0923.
Step 5: Shikimate => Shikimate 3-phosphate. ATP + Shikimate <=> ADP + Shikimate 3-phosphate (R02412, EC 2.7.1.71). Catalysed by shikimate kinase: Mbar_A3127, Mbar_A3183.
Step 6: Shikimate 3-phosphate => 5-O-(1-Carboxyvinyl)-3-phosphoshikimate. Phosphoenolpyruvate + Shikimate 3-phosphate <=> Orthophosphate + 5-O-(1-Carboxyvinyl)-3-phosphoshikimate (R03460, EC 2.5.1.19). Catalysed by 3-phosphoshikimate 1-carboxyvinyltransferase: Mbar_A0891.
Step 7: 5-O-(1-Carboxyvinyl)-3-phosphoshikimate => Chorismate. 5-O-(1-Carboxyvinyl)-3-phosphoshikimate <=> Chorismate + Orthophosphate (R01714, EC 4.2.3.5). Catalysed by chorismate synthase: Mbar_A1438.

## Phenylalanine biosynthesis, chorismate => phenylpyruvate => phenylalanine (module M00024, partly present)
Step 1: Chorismate <=> Prephenate (R01715, EC 5.4.99.5). Catalysed by chorismate mutase: Mbar_A3126.
Step 2: Prephenate => Phenylpyruvate. Prephenate <=> Phenylpyruvate + H2O + CO2 (R01373, EC 4.2.1.51). Catalysed by prephenate dehydratase: Mbar_A1930.
Step 3: Phenylpyruvate => L-Phenylalanine. L-Phenylalanine + 2-Oxoglutarate <=> Phenylpyruvate + L-Glutamate (R00694, EC 2.6.1.1, 2.6.1.9). Catalysed by aspartate aminotransferase: Mbar_A2083, Mbar_A3133; histidinol-phosphate aminotransferase: Mbar_A0872.

## Tyrosine biosynthesis, chorismate => HPP => tyrosine (module M00025, partly present)
Step 1: Chorismate => Prephenate. Reaction R01715 (Mbar_A3126), as in step 1 of module M00024.
Step 2: Prephenate => 3-(4-Hydroxyphenyl)pyruvate. Prephenate + NAD+ <=> 3-(4-Hydroxyphenyl)pyruvate + CO2 + NADH + H+ (R01728, EC 1.3.1.12). Catalysed by prephenate dehydrogenase: Mbar_A0924.
Step 3: 3-(4-Hydroxyphenyl)pyruvate => L-Tyrosine. L-Tyrosine + 2-Oxoglutarate <=> 3-(4-Hydroxyphenyl)pyruvate + L-Glutamate (R00734, EC 2.6.1.1, 2.6.1.9). Catalysed by aspartate aminotransferase: Mbar_A2083, Mbar_A3133; histidinol-phosphate aminotransferase: Mbar_A0872.

## Further reactions
- N-Succinyl-2-L-amino-6-oxoheptanedioate => N-Succinyl-LL-2,6-diaminoheptanedioate. N-Succinyl-LL-2,6-diaminoheptanedioate + 2-Oxoglutarate <=> N-Succinyl-2-L-amino-6-oxoheptanedioate + L-Glutamate (R04475, EC 2.6.1.17). Catalysed by acetylornithine/N-succinyldiaminopimelate aminotransferase: Mbar_A0871, Mbar_A3279.
- L-Methionine => S-Adenosyl-L-methionine. Orthophosphate + Diphosphate + S-Adenosyl-L-methionine <=> ATP + L-Methionine + H2O (R00177, EC 2.5.1.6). Catalysed by S-adenosylmethionine synthetase: Mbar_A1313, Mbar_A1862.
- 2-Oxoglutarate + Acetyl-CoA => (R)-2-Hydroxybutane-1,2,4-tricarboxylate. Acetyl-CoA + H2O + 2-Oxoglutarate <=> (R)-2-Hydroxybutane-1,2,4-tricarboxylate + CoA (R00271, EC 2.3.3.14). Catalysed by methanogen homocitrate synthase: Mbar_A2192.
- (R)-2-Hydroxybutane-1,2,4-tricarboxylate => (Z)-But-1-ene-1,2,4-tricarboxylate. (R)-2-Hydroxybutane-1,2,4-tricarboxylate <=> (Z)-But-1-ene-1,2,4-tricarboxylate + H2O (R03444, EC 4.2.1.114). Catalysed by methanogen homoaconitase large subunit: Mbar_A1961; methanogen homoaconitase small subunit: Mbar_A0244, Mbar_A2270.
- (Z)-But-1-ene-1,2,4-tricarboxylate => Homoisocitrate. Homoisocitrate <=> (Z)-But-1-ene-1,2,4-tricarboxylate + H2O (R04371, EC 4.2.1.114). Catalysed by methanogen homoaconitase large subunit: Mbar_A1961; methanogen homoaconitase small subunit: Mbar_A0244, Mbar_A2270.
- (R)-2-Hydroxybutane-1,2,4-tricarboxylate <=> Homoisocitrate (R09720, EC 4.2.1.114). Catalysed by methanogen homoaconitase large subunit: Mbar_A1961; methanogen homoaconitase small subunit: Mbar_A0244, Mbar_A2270.
- Homoisocitrate => 2-Oxoadipate. Homoisocitrate + NAD+ <=> 2-Oxoadipate + CO2 + NADH + H+ (R01934, EC 1.1.1.87). Catalysed by methanogen homoisocitrate dehydrogenase: Mbar_A0248.
- O-Phospho-L-homoserine => L-Threonine. O-Phospho-L-homoserine + H2O <=> L-Threonine + Orthophosphate (R01466, EC 4.2.3.1). Catalysed by threonine synthase: Mbar_A2049.
- D-Fructose 1,6-bisphosphate <=> D-Glyceraldehyde 3-phosphate. D-Fructose 1,6-bisphosphate <=> Glycerone phosphate + D-Glyceraldehyde 3-phosphate (R01068, EC 4.1.2.13). Catalysed by fructose-bisphosphate aldolase / 6-deoxy-5-ketofructose 1-phosphate synthase: Mbar_A0176, Mbar_A2224; fructose-bisphosphate aldolase / 2-amino-3,7-dideoxy-D-threo-hept-6-ulosonate synthase: Mbar_A0753, Mbar_A0920.
- L-Arogenate => L-Phenylalanine. L-Arogenate <=> L-Phenylalanine + H2O + CO2 (R00691, EC 4.2.1.51). Catalysed by prephenate dehydratase: Mbar_A1930.
- D-Ribose 5-phosphate => 5-Phospho-alpha-D-ribose 1-diphosphate. ATP + D-Ribose 5-phosphate <=> AMP + 5-Phospho-alpha-D-ribose 1-diphosphate (R01049, EC 2.7.6.1). Catalysed by ribose-phosphate pyrophosphokinase: Mbar_A0363.
- 3-Methyl-2-oxobutanoic acid => alpha-Isopropylmalate. alpha-Isopropylmalate + CoA <=> Acetyl-CoA + 3-Methyl-2-oxobutanoic acid + H2O (R01213, EC 2.3.3.13). Catalysed by 2-isopropylmalate synthase: Mbar_A0942.
- alpha-Isopropylmalate => (2R,3S)-3-Isopropylmalate. (2R,3S)-3-Isopropylmalate <=> alpha-Isopropylmalate (R10170, EC 4.2.1.33). Catalysed by 3-isopropylmalate/(R)-2-methylmalate dehydratase large subunit: Mbar_A2167; 3-isopropylmalate/(R)-2-methylmalate dehydratase small subunit: Mbar_A1338.
- (2R,3S)-3-Isopropylmalate => 4-Methyl-2-oxopentanoate. (2R,3S)-3-Isopropylmalate + NAD+ <=> 4-Methyl-2-oxopentanoate + CO2 + NADH + H+ (R10052, EC 1.1.1.85). Catalysed by 3-isopropylmalate dehydrogenase: Mbar_A1339.
- L-Aspartate <=> Oxaloacetate. L-Aspartate + 2-Oxoglutarate <=> Oxaloacetate + L-Glutamate (R00355, EC 2.6.1.1). Catalysed by aspartate aminotransferase: Mbar_A2083, Mbar_A3133.
- L-Aspartate => L-Asparagine. ATP + L-Aspartate + L-Glutamine + H2O <=> AMP + Diphosphate + L-Asparagine + L-Glutamate (R00578, EC 6.3.5.4). Catalysed by asparagine synthase (glutamine-hydrolysing): Mbar_A2257.
- L-Glutamate => L-Glutamine. ATP + L-Glutamate + Ammonia <=> ADP + Orthophosphate + L-Glutamine (R00253, EC 6.3.1.2). Catalysed by glutamine synthetase: Mbar_A0666, Mbar_A2180.
- L-Glutamine => L-Glutamate. 2 L-Glutamate + NADP+ <=> L-Glutamine + 2-Oxoglutarate + NADPH + H+ (R00114, EC 1.4.1.13). Catalysed by glutamate synthase (NADPH) small chain: Mbar_A0227.
- Glycine <=> L-Serine. 5,10-Methylenetetrahydrofolate + Glycine + H2O <=> Tetrahydrofolate + L-Serine (R00945, EC 2.1.2.1). Catalysed by glycine hydroxymethyltransferase: Mbar_A2316.
- D-Fructose 6-phosphate <=> D-Fructose 1,6-bisphosphate. ADP + D-Fructose 6-phosphate <=> AMP + D-Fructose 1,6-bisphosphate (R05805, EC 2.7.1.146). Catalysed by ADP-dependent phosphofructokinase/glucokinase: Mbar_A2004, Mbar_A2005.
- (S)-1-Pyrroline-5-carboxylate => L-Proline. L-Proline + NAD+ <=> (S)-1-Pyrroline-5-carboxylate + NADH + H+ (R01248, EC 1.5.1.2). Catalysed by pyrroline-5-carboxylate reductase: Mbar_A0480.
- O-Phospho-L-serine => L-Cysteine. O-Phospho-L-serine + Hydrogen sulfide <=> L-Cysteine + Orthophosphate (R07274, EC 2.5.1.47). Catalysed by cysteine synthase: Mbar_A2422.
- L-Histidinol => L-Histidine. L-Histidinol + 2 NAD+ + H2O <=> L-Histidine + 2 NADH + 2 H+ (R01158, EC 1.1.1.23). Catalysed by histidinol dehydrogenase: Mbar_A3507.
- L-Leucine <=> 4-Methyl-2-oxopentanoate. L-Leucine + 2-Oxoglutarate <=> 4-Methyl-2-oxopentanoate + L-Glutamate (R01090, EC 2.6.1.42). Catalysed by branched-chain amino acid aminotransferase: Mbar_A0576.

## Modules complete in this genome
- Valine/isoleucine biosynthesis, pyruvate => valine / 2-oxobutanoate => isoleucine (M00019)
- Serine biosynthesis, glycerate-3P => serine (M00020)
- Cysteine biosynthesis, serine => cysteine (M00021)
- Tryptophan biosynthesis, chorismate => tryptophan (M00023)
- Ornithine biosynthesis, glutamate => ornithine (M00028)
- Citrate cycle, first carbon oxidation, oxaloacetate => 2-oxoglutarate (M00010)
- Glycolysis, core module involving three-carbon compounds (M00002)
- PRPP biosynthesis, ribose-5P => PRPP (M00005)
- Proline biosynthesis, glutamate => proline (M00015)
- Isoleucine biosynthesis, pyruvate => 2-oxobutanoate (M00535)
- 2-Oxocarboxylic acid chain extension, 2-oxoglutarate => 2-oxoadipate => 2-oxopimelate => 2-oxosuberate (M00608)
- Pentose phosphate pathway, archaea, fructose-6P => ribose-5P (M00580)
- Leucine biosynthesis, 2-oxoisovalerate => 2-oxoisocaproate (M00432)
- Arginine biosynthesis, ornithine => arginine (M00844)
